Gut microbiome atlas model msp_0189: Nitrogen metabolism
Organism: Blautia sp. CAG:237 (metagenomic species pangenome msp_0189)
4 reactions.
The model file names no subsystems; reactions are grouped by the subsystem or pathway that their identifiers have in BiGG, VMH, KEGG or MetaCyc, so a group may be only a fragment of its pathway.

reaction | equation | compartment | EC | gene rule | PMID
rxn00109: Ammonia:(acceptor) oxidoreductase | NADH + 2 H+ + Hydroxylamine -> H2O + NAD + NH3 | cytosol | 1.7.1.10, 1.7.99.1 | - | -
rxn01016: ATP:carbamate phosphotransferase | ADP + Carbamoylphosphate -> ATP + H+ + Carbamate | cytosol | 2.7.2.2 | - | -
rxn06874: reduced ferredoxin:dinitrogen oxidoreductase (ATP-hydrolysing) | 16 H2O + 16 ATP + N2 + 8 Reducedferredoxin <-> 16 ADP + 16 Phosphate + 2 NH3 + 6 H+ + 8 Oxidizedferredoxin + H2 | cytosol | 1.18.6.1 | - | -
rxn14250: ethylnitronate:oxygen 2-oxidoreductase (nitrite-forming) | O2 + FMNH2 + Ethylnitronate -> H2O + FMN + Acetaldehyde + Nitrite | cytosol | 1.13.12.16 | - | -